A KEGG organism pathway
Organism: Dehalobacter sp. TBBPA1 (Prokaryotes > Bacteria > Clostridia > Dehalobacter)
Derived from the reference map by orthology, which does not show that the pathway is active here.
Only part of this genome's gene assignments is listed here.

[Reactions]
- Cobalt-sirohydrochlorin => Cobalt-factor III. Cobalt-sirohydrochlorin + S-Adenosyl-L-methionine <=> Cobalt-factor III + S-Adenosyl-L-homocysteine (R05808, EC 2.1.1.151). Catalysed by precorrin-2/cobalt-factor-2 C20-methyltransferase: cobI (AB3489_14490).
- Cobalt-precorrin 5B => Cobalt-precorrin 6. Cobalt-precorrin 5B + S-Adenosyl-L-methionine <=> Cobalt-precorrin 6 + S-Adenosyl-L-homocysteine (R07773, EC 2.1.1.195). Catalysed by cobalt-precorrin-5B (C1)-methyltransferase: cbiD (AB3489_14495).
- Precorrin 2 => Precorrin 3A. S-Adenosyl-L-methionine + Precorrin 2 <=> S-Adenosyl-L-homocysteine + Precorrin 3A + H+ (R03948, EC 2.1.1.130). Catalysed by precorrin-2/cobalt-factor-2 C20-methyltransferase: cobI.
- Fe-coproporphyrin III => Heme. Fe-coproporphyrin III + 2 S-Adenosyl-L-methionine <=> Heme + 2 CO2 + 2 5'-Deoxyadenosine + 2 L-Methionine (R12002, EC 1.3.98.6). Catalysed by AdoMet-dependent heme synthase: nirJ2 (AB3489_05660).

This pathway is Porphyrin metabolism - Dehalobacter sp. TBBPA1.
KEGG pathway deht00860
Class: Metabolism > Metabolism of cofactors and vitamins
